AGORA2 Salmonella enterica subsp enterica serovar Agona str 50 E 08: Citric acid cycle
Organism: Salmonella enterica subsp enterica serovar Agona str 50 E 08
23 reactions and 39 genes.

- Citrate ⇌ cis-Aconitate + H2O in the cytosol. aconitase (half-reaction A, Citrate hydro-lyase) (EC 4.2.1.3), encoded by SA50_RS18290 or (SA50_RS10110 and (WP_000099463.1 or SA50_RS10110)).
- cis-Aconitate + H2O ⇌ Isocitrate in the cytosol. aconitase (half-reaction B, Isocitrate hydro-lyase) (EC 4.2.1.3), encoded by SA50_RS18290 or (SA50_RS10110 and (SA50_RS10110 or WP_000099463.1)).
- Isocitrate + NAD+ → 2-Oxoglutarate + CO2 + NADH in the cytosol. isocitrate dehydrogenase NAD irreversible, no gene assigned.
- 2-Oxoglutarate + H+ + Thiamine diphosphate → 3-Carboxy-1-hydroxypropyl-ThPP + CO2 in the cytosol. 2-oxoglutarate dehydrogenase (EC 1.2.4.2), encoded by 1265662.3.2110_12.peg or 1265662.3.2111_11.peg or 1265662.3.2413_13.peg.
- 3-Carboxy-1-hydroxypropyl-ThPP + lipoamide ⇌ S-Succinyldihydrolipoamide + Thiamine diphosphate in the cytosol. 3-Carboxy-1-hydroxypropyl-ThPP:lipoamide (EC 1.2.4.2), encoded by 1265662.3.2110_12.peg or 1265662.3.2111_11.peg or 1265662.3.2413_13.peg.
- Isocitrate + NADP+ → 2-Oxoglutarate + CO2 + NADPH in the cytosol. Isocitrate Dehydrogenase (NADP) (EC 1.1.1.42), encoded by 1265662.3.859_7.peg.
- Isocitrate → glyoxylate + Succinate in the cytosol. Isocitrate lyase (EC 4.1.3.1), encoded by 1265662.3.2045_41.peg.
- FAD + Succinate → FADH2 + Fumarate in the cytosol. succinate dehydrogenase, no gene assigned.
- Fumarate + Menaquinol 8 → Menaquinone 8 + Succinate in the cytosol. fumarate reductase (EC 1.3.99.1), encoded by 1265662.3.1786_26.peg or 1265662.3.1787_24.peg or 1265662.3.1789_22.peg.
- Menaquinone 8 + Succinate → Fumarate + Menaquinol 8 in the cytosol. succinate dehydrogenase (irreversible) (menaquinone8), encoded by 1265662.3.2114_33.peg or 1265662.3.2115_29.peg.
- 2-Demethylmenaquinol 8 + Fumarate → 2-Demethylmenaquinone 8 + Succinate in the cytosol. fumarate reductase (EC 1.3.99.1), encoded by 1265662.3.1786_26.peg or 1265662.3.1787_24.peg or 1265662.3.1789_22.peg.
- Ubiquinone-8 + Succinate → Fumarate + Ubiquinol-8 in the cytosol. succinate dehydrogenase (irreversible) (EC 1.3.5.2), encoded by 1265662.3.2114_33.peg or 1265662.3.2115_29.peg.
- Fumarate + Ubiquinol-8 → Ubiquinone-8 + Succinate in the cytosol. fumarate reductase (EC 1.3.99.1), no gene assigned.
- ATP + CoA + Succinate ⇌ ADP + phosphate + Succinyl-CoA in the cytosol. succinyl-CoA synthetase (ADP-forming) (EC 6.2.1.5), encoded by 1265662.3.2108_20.peg or 1265662.3.2109_21.peg.
- dihydrolipoamide + Succinyl-CoA → S-Succinyldihydrolipoamide + CoA in the cytosol. succinyl-CoA:enzyme N6-(dihydrolipoyl)lysine S-succinyltransferase, irreversible, encoded by 1265662.3.2110_12.peg or 1265662.3.2111_11.peg or 1265662.3.2413_13.peg.
- Fumarate + H2O ⇌ L-malate in the cytosol. Fumarase (EC 4.2.1.2), encoded by 1265662.3.1133_34.peg or 1265662.3.1134_36.peg or 1265662.3.1772_36.peg or 1265662.3.560_35.peg.
- L-malate + NAD+ ⇌ H+ + NADH + Oxaloacetate in the cytosol. Malate Dehydrogenase (EC 1.1.1.299, 1.1.1.37), encoded by 1265662.3.2055_38.peg.
- ITP(3-) + Oxaloacetate → CO2 + IDP(3-) + Phosphoenolpyruvate in the cytosol. ITP oxaloacetate carboxy lyase adding ITP phosphoenolpyruvate forming, irreversible, encoded by SA50_RS23705 or WP_006494236.1.
- Citrate + CoA + H+ ⇌ Acetyl-CoA + H2O + Oxaloacetate in the cytosol. Oxaloacetate synthase, reversible (EC 2.3.3.1, 2.3.3.3, 4.1.3.7), encoded by 1265662.3.2116.peg.
- ATP + Oxaloacetate → ADP + CO2 + Phosphoenolpyruvate in the cytosol. phosphoenolpyruvate carboxykinase (EC 4.1.1.49), encoded by SA50_RS07365.
- L-malate + NAD+ → CO2 + NADH + Pyruvate in the cytosol. malic enzyme (NAD) (EC 1.1.1.38), encoded by WP_000450515.1 or SA50_RS10840.
- Citrate → Acetate + Oxaloacetate in the cytosol. Citrate Lyase (EC 4.1.3.6), encoded by (SA50_RS20505 or SA50_RS21900) or (SA50_RS20510 or SA50_RS21905) or (SA50_RS21895 or SA50_RS20500).
- FADH2 + Ubiquinone-8 ⇌ FAD + Ubiquinol-8 in the cytosol. succinate dehyrdogenase (EC 1.3.99.1), encoded by ((SA50_RS16965 or SA50_RS15050) and (WP_000775561.1 or SA50_RS16970 or SA50_RS15055)) or SA50_RS16980 or SA50_RS16975.